One subsystem of Path2Models BMID000000140860, a genome-scale metabolic model of Myxococcus xanthus (strain DK 1622): 79 reactions and 73 genes.
The model assigns no subsystems; reactions are grouped by the KEGG pathway of their KEGG reaction, so a group may be only a fragment of its pathway. Arrows are two-way because the pipeline did not curate directions.

reaction | equation | compartment | EC | gene rule | PMID
ATP:UMP phosphotransferase | UDP + ADP <-> ATP + UMP(2-) | intracellular | 2.7.4.14, 2.7.4.22, 2.7.4.25, 2.7.4.4 | pyrH [MXAN_5342] or cmk [MXAN_4037] or MetaCyc_GIWU_5304_MONOMER or MetaCyc_GIWU_4003_MONOMER | -
UMP:diphosphate phospho-alpha-D-ribosyltransferase | uracil + 5-phosphoribosyl diphosphate <-> diphosphate(3-) + UMP(2-) | intracellular | 2.4.2.9 | upp [MXAN_0124] or MetaCyc_GIWU_120_MONOMER | -
Orotidine-5'-phosphate:diphosphate phospho-alpha-D-ribosyl-transferase | orotate + 5-phosphoribosyl diphosphate <-> diphosphate(3-) + orotidine 5'-phosphate(3-) | intracellular | 2.4.2.10 | pyrE [MXAN_4633] or MetaCyc_GIWU_4597_MONOMER | -
orotidine-5'-phosphate carboxy-lyase (UMP-forming) | H(+) + orotidine 5'-phosphate(3-) <-> CO(2) + UMP(2-) | intracellular | 4.1.1.23 | pyrF [MXAN_5910] or MetaCyc_GIWU_5867_MONOMER | -
ATP:uridine 5'-phosphotransferase | H(+) + ADP + UMP(2-) <-> uridine + ATP | intracellular | 2.7.1.48 | udk [MXAN_4159] or MetaCyc_GIWU_4123_MONOMER | -
UTP:uridine 5'-phosphotransferase | 2 H(+) + UDP + UMP(2-) <-> UTP (3-) + uridine | intracellular | 2.7.1.48 | udk [MXAN_4159] | -
GTP:uridine 5'-phosphotransferase | H(+) + uridine + GTP <-> H(+) + GDP(2-) + UMP(2-) | intracellular | 2.7.1.48 | udk [MXAN_4159] or MetaCyc_GIWU_4123_MONOMER | -
GTP:cytidine 5'-phosphotransferase | H(+) + cytidine + GTP <-> H(+) + GDP(2-) + CMP | intracellular | 2.7.1.-, 2.7.1.48 | udk [MXAN_4159] | -
ITP:uridine 5'-phosphotransferase | 2 H(+) + UMP(2-) + IDP <-> uridine + ITP(3-) | intracellular | 2.7.1.48 | udk [MXAN_4159] | -
ITP:cytidine 5'-phosphotransferase | 2 H(+) + CMP + IDP <-> cytidine + ITP(3-) | intracellular | 2.7.1.48 | udk [MXAN_4159] | -
ATP:cytidine 5'-phosphotransferase | H(+) + CMP + ADP <-> ATP + cytidine | intracellular | 2.7.1.-, 2.7.1.48, 2.7.1.76 | udk [MXAN_4159] | -
UTP:cytidine 5'-phosphotransferase | 2 H(+) + UDP + CMP <-> UTP (3-) + cytidine | intracellular | 2.7.1.48 | udk [MXAN_4159] | -
dATP:cytidine 5'-phosphotransferase | H(+) + CMP + dADP <-> dATP + cytidine | intracellular | 2.7.1.48 | udk [MXAN_4159] | -
dGTP:cytidine 5'-phosphotransferase | 2 H(+) + CMP + dGDP <-> cytidine + dGTP(3-) | intracellular | 2.7.1.48 | udk [MXAN_4159] | -
dTTP:cytidine 5'-phosphotransferase | 2 H(+) + dTDP + CMP <-> cytidine + dTTP(3-) | intracellular | 2.7.1.48 | udk [MXAN_4159] | -
dCTP:cytidine 5'-phosphotransferase | 2 H(+) + CMP + dCDP <-> cytidine + dCTP(3-) | intracellular | 2.7.1.48 | udk [MXAN_4159] | -
dUTP:cytidine 5'-phosphotransferase | 2 H(+) + CMP + dUDP <-> cytidine + dUTP(3-) | intracellular | 2.7.1.48 | udk [MXAN_4159] | -
Cytidine-5'-monophosphate phosphohydrolase | H2O + CMP <-> cytidine + phosphate | intracellular | 3.1.3.1, 3.1.3.2, 3.1.3.5 | MXAN_RS10795 [MXAN_2236] or surE [MXAN_4450] or MXAN_RS25840 [MXAN_5325] | -
Cytidine aminohydrolase | H(+) + H2O + cytidine <-> NH4(+) + uridine | intracellular | 3.5.4.5 | MXAN_RS27660 [MXAN_5706] or MetaCyc_GIWU_5663_MONOMER | -
UTP:ammonia ligase (ADP-forming) | 2 H(+) + CTP(3-) + ADP + phosphate <-> UTP (3-) + NH4(+) + ATP | intracellular | 6.3.4.2 | pyrG [MXAN_1096] | -
Cytosine aminohydrolase | H(+) + H2O + cytosine <-> NH4(+) + uracil | intracellular | 3.5.4.1 | MXAN_RS26290 [MXAN_5420] or MetaCyc_GIWU_5382_MONOMER | -
dCMP aminohydrolase | H(+) + H2O + dCMP(2-) <-> NH4(+) + dUMP | intracellular | 3.5.4.12, 3.5.4.14 | MXAN_RS19665 [MXAN_4044] | -
dUTP nucleotidohydrolase | H2O + dUTP(3-) <-> H(+) + diphosphate(3-) + dUMP | intracellular | 3.6.1.19, 3.6.1.23 | dut [MXAN_2076] or rdgB [MXAN_2005] or MetaCyc_GIWU_2055_MONOMER | -
ATP:dUMP phosphotransferase | dUDP + ADP <-> dUMP + ATP | intracellular | 2.7.4.14, 2.7.4.22, 2.7.4.25, 2.7.4.4, 2.7.4.9, 2.7.4.- | tmk [MXAN_2582] or tmk [MXAN_3412] | -
ATP:deoxyuridine 5'-phosphotransferase | H(+) + dUMP + ADP <-> ATP + 2'-deoxyuridine | intracellular | 2.7.1.21, 2.7.1.76 | MXAN_RS24640 [MXAN_5072] or MetaCyc_GIWU_5036_MONOMER | -
Deoxycytidine aminohydrolase | H(+) + H2O + 2'-deoxycytidine <-> NH4(+) + 2'-deoxyuridine | intracellular | 3.5.4.14, 3.5.4.5 | MXAN_RS27660 [MXAN_5706] | -
deoxyuridine:orthophosphate 2-deoxy-D-ribosyltransferase | 2'-deoxyuridine + phosphate <-> uracil + 2-deoxy-alpha-D-ribose 1-phosphate(2-) | intracellular | 2.4.2.1, 2.4.2.2, 2.4.2.23, 2.4.2.4 | deoD [MXAN_2306] or MetaCyc_GIWU_5667_MONOMER | -
thymidine:phosphate deoxy-alpha-D-ribosyltransferase | thymidine + phosphate <-> thymine + 2-deoxy-alpha-D-ribose 1-phosphate(2-) | intracellular | 2.4.2.2, 2.4.2.4 | MetaCyc_GIWU_5667_MONOMER | -
5-Methylcytosine aminohydrolase | H(+) + H2O + 5-methylcytosine <-> NH4(+) + thymine | intracellular | 3.5.4.1 | MXAN_RS26290 [MXAN_5420] | -
dCTP aminohydrolase | H(+) + H2O + dCTP(3-) <-> NH4(+) + dUTP(3-) | intracellular | 3.5.4.13, 3.5.4.14 | MetaCyc_GIWU_2055_MONOMER | -
dUTP:uridine 5'-phosphotransferase | 2 H(+) + dUDP + UMP(2-) <-> uridine + dUTP(3-) | intracellular | 2.7.1.48 | udk [MXAN_4159] | -
ATP:dUDP phosphotransferase | H(+) + ATP + dUDP <-> dUTP(3-) + ADP | intracellular | 2.7.4.6 | ndk [MXAN_3543] or MetaCyc_GIWU_3512_MONOMER | -
dATP:uridine 5'-phosphotransferase | H(+) + dADP + UMP(2-) <-> dATP + uridine | intracellular | 2.7.1.48 | udk [MXAN_4159] | -
dGTP:uridine 5'-phosphotransferase | 2 H(+) + dGDP + UMP(2-) <-> uridine + dGTP(3-) | intracellular | 2.7.1.48 | udk [MXAN_4159] | -
dTTP:uridine 5'-phosphotransferase | 2 H(+) + dTDP + UMP(2-) <-> uridine + dTTP(3-) | intracellular | 2.7.1.48 | udk [MXAN_4159] | -
deoxythymidine triphosphate:DNA deoxynucleotidyltransferase (DNA-directed) | diphosphate(3-) + DNA <-> dTTP(3-) + DNA | intracellular | 2.7.7.7 | dnaN [MXAN_0236] or MXAN_RS09090 [MXAN_1876] or dnaX [MXAN_1933] or holB [MXAN_2800] or holA [MXAN_2801] or polA [MXAN_3109] or MXAN_RS28095 [MXAN_5795] or dnaE [MXAN_5844] | -
Deoxycytidine triphosphate:DNA deoxynucleotidyltransferase (DNA-directed) | diphosphate(3-) + DNA <-> dCTP(3-) + DNA | intracellular | 2.7.7.7 | dnaN [MXAN_0236] or MXAN_RS09090 [MXAN_1876] or dnaX [MXAN_1933] or holB [MXAN_2800] or holA [MXAN_2801] or polA [MXAN_3109] or MXAN_RS28095 [MXAN_5795] or dnaE [MXAN_5844] | -
dCTP:uridine 5'-phosphotransferase | 2 H(+) + dCDP + UMP(2-) <-> uridine + dCTP(3-) | intracellular | 2.7.1.48 | udk [MXAN_4159] | -
ATP:dCDP phosphotransferase | H(+) + ATP + dCDP <-> dCTP(3-) + ADP | intracellular | 2.7.4.6 | ndk [MXAN_3543] or MetaCyc_GIWU_3512_MONOMER | -
Uridine 5'-monophosphate phosphohydrolase | H2O + UMP(2-) <-> uridine + phosphate | intracellular | 3.1.3.1, 3.1.3.2, 3.1.3.25, 3.1.3.31, 3.1.3.5, 3.1.4.16 | MXAN_RS10795 [MXAN_2236] or surE [MXAN_4450] or MXAN_RS25840 [MXAN_5325] | -
Uridine:phosphate alpha-D-ribosyltransferase | uridine + phosphate <-> uracil + alpha-D-ribose 1-phosphate(2-) | intracellular | 2.4.2.2, 2.4.2.3 | MetaCyc_GIWU_5667_MONOMER | -
Cytidine:orthophosphate alpha-D-ribosyltransferase | cytidine + phosphate <-> alpha-D-ribose 1-phosphate(2-) + cytosine | intracellular | 2.4.2.2 | MXAN_RS27680 [MXAN_5710] | -
Cytidine ribohydrolase | H2O + cytidine <-> beta-D-ribose + cytosine | intracellular | 3.2.2.1, 3.2.2.3, 3.2.2.8 | MXAN_RS27680 [MXAN_5710] | -
uracil hydro-lyase (adding D-ribose 5-phosphate;pseudouridine-5'-phosphate-forming) | H2O + pseudouridine 5'-phosphate(2-) <-> uracil + D-ribose 5-phosphate | intracellular | 3.2.-.-, 4.2.1.70 | MXAN_RS16170 [MXAN_3335] | -
ATP:dTDP phosphotransferase | H(+) + dTDP + ATP <-> dTTP(3-) + ADP | intracellular | 2.7.4.6 | ndk [MXAN_3543] or MetaCyc_GIWU_3512_MONOMER | -
5,10-Methylenetetrahydrofolate:dUMP C-methyltransferase | (6R)-5,10-methylenetetrahydrofolate + dUMP <-> dTMP + dihydrofolate(2-) | intracellular | 2.1.1.45 | MXAN_RS28820 [MXAN_5942] or MetaCyc_GIWU_5899_MONOMER | -
ATP:dTMP phosphotransferase | dTDP + ADP <-> dTMP + ATP | intracellular | 2.7.4.12, 2.7.4.9 | tmk [MXAN_2582] or tmk [MXAN_3412] or MetaCyc_GIWU_2559_MONOMER or MetaCyc_GIWU_3382_MONOMER | -
Thymidylate 5'-phosphohydrolase | H2O + dTMP <-> thymidine + phosphate | intracellular | 3.1.3.35, 3.1.3.5 | MXAN_RS10795 [MXAN_2236] or surE [MXAN_4450] or MXAN_RS25840 [MXAN_5325] | -
ATP:thymidine 5'-phosphotransferase | H(+) + dTMP + ADP <-> ATP + thymidine | intracellular | 2.7.1.21 | MXAN_RS24640 [MXAN_5072] or MetaCyc_GIWU_5036_MONOMER | -
UTP:RNA uridylyltransferase | diphosphate(3-) + A 3'-phosphopolynucleotide <-> UTP (3-) + A 3'-phosphopolynucleotide | intracellular | 2.7.7.48, 2.7.7.52, 2.7.7.6 | rpoB [MXAN_3077] or rpoC [MXAN_3078] or MXAN_RS16125 [MXAN_3326] or rpoZ [MXAN_4890] | -
polyribonucleotide:phosphate uridylyltransferase | UDP + A 3'-phosphopolynucleotide <-> A 3'-phosphopolynucleotide + phosphate | intracellular | 2.7.7.8 | pnp [MXAN_2073] | -
CTP:RNA cytidylyltransferase (DNA-directed) | A 3'-phosphopolynucleotide + CTP(3-) <-> diphosphate(3-) + A 3'-phosphopolynucleotide | intracellular | 2.7.7.48, 2.7.7.6 | rpoB [MXAN_3077] or rpoC [MXAN_3078] or MXAN_RS16125 [MXAN_3326] or rpoZ [MXAN_4890] | -
polyribonucleotide:phosphate cytidylyltransferase | CDP + A 3'-phosphopolynucleotide <-> A 3'-phosphopolynucleotide + phosphate | intracellular | 2.7.7.8 | pnp [MXAN_2073] | -
Uridine triphosphate pyrophosphohydrolase | H(+) + diphosphate(3-) + UMP(2-) <-> UTP (3-) + H2O | intracellular | 3.1.3.31, 3.1.4.1, 3.6.1.19, 3.6.1.23, 3.6.1.8, 3.6.1.9 | mazG [MXAN_4741] or rdgB [MXAN_2005] | -
ATP:UDP phosphotransferase | H(+) + UDP + ATP <-> UTP (3-) + ADP | intracellular | 2.7.4.6 | ndk [MXAN_3543] | -
UTP:L-glutamine amido-ligase (ADP-forming) | 2 H(+) + CTP(3-) + ADP + L-glutamate + phosphate <-> UTP (3-) + H2O + ATP + L-glutamine zwitterion | intracellular | 6.3.4.2 | pyrG [MXAN_1096] or MetaCyc_GIWU_1084_MONOMER | -
hydrogen-carbonate:L-glutamine amido-ligase (ADP-forming, carbamate-phosphorylating) | H2O + 2 ATP + L-glutamine zwitterion + bicarbonate <-> 2 H(+) + carbamoyl phosphate(2-) + 2 ADP + L-glutamate + phosphate | intracellular | 6.3.5.5 | carB [MXAN_3388] or carA [MXAN_3512] or MetaCyc_GIWU_3358_MONOMER or MetaCyc_GIWU_3481_MONOMER | -
carbamoyl-phosphate:L-aspartate carbamoyltransferase | H(+) + N-carbamoyl-L-aspartate(2-) + phosphate <-> carbamoyl phosphate(2-) + L-aspartate(1-) | intracellular | 2.1.3.2 | MXAN_RS17010 [MXAN_3510] or MetaCyc_GIWU_3479_MONOMER | -
UTP phosphohydrolase | H(+) + H(+) + UDP + phosphate <-> UTP (3-) + H2O | intracellular | 3.1.3.31, 3.1.3.8, 3.6.1.15, 3.6.1.28, 3.6.1.3, 3.6.1.39, 3.6.1.5, 3.6.1.6, 3.6.1.9, 3.6.3.44, 3.6.4.1, 3.6.4.12, 3.6.4.13, 3.6.4.2, 3.6.4.8, 3.6.4.9 | - | -
CTP diphosphohydrolase (diphosphate-forming) | H2O + CTP(3-) <-> H(+) + diphosphate(3-) + CMP | intracellular | 3.6.1.-, 3.6.1.19, 3.6.1.8 | mazG [MXAN_4741] | -
UDP-glucose glucophosphohydrolase | H2O + UDP-D-glucose(2-) <-> 2 H(+) + UMP(2-) + alpha-D-glucose 1-phosphate(2-) | intracellular | 3.6.1.45, 3.6.1.8, 3.6.1.9 | mazG [MXAN_4741] | -
UDP phosphohydrolase | UDP + H2O <-> H(+) + UMP(2-) + phosphate | intracellular | 3.1.3.31, 3.6.1.15, 3.6.1.22, 3.6.1.42, 3.6.1.5, 3.6.1.6, 3.6.1.9, 3.6.4.9 | - | -
(S)-dihydroorotate:fumarate oxidoreductase | orotate + succinate(2-) <-> (S)-dihydroorotate + fumarate(2-) | intracellular | 1.3.98.1 | MXAN_RS14670 [MXAN_3028] or MetaCyc_GIWU_3001_MONOMER | -
(S)-dihydroorotate amidohydrolase | H2O + (S)-dihydroorotate <-> H(+) + N-carbamoyl-L-aspartate(2-) | intracellular | 3.5.2.3 | MXAN_RS17015 [MXAN_3511] or MetaCyc_GIWU_3480_MONOMER | -
(S)-dihydroorotate:quinone oxidoreductase | orotate + a quinol <-> a quinone + (S)-dihydroorotate | intracellular | 1.3.5.2 | MXAN_RS14670 [MXAN_3028] | -
(S)-dihydroorotate:NAD+ oxidoreductase | H(+) + NADH(2-) + orotate <-> (S)-dihydroorotate + NAD(+) | intracellular | 1.3.1.14, 1.3.3.2, 1.3.99.11 | MXAN_RS14670 [MXAN_3028] | -
2',3'-Cyclic UMP 3'-nucleotidohydrolase | H2O + 2',3'-cyclic UMP <-> H(+) + 3'-UMP | intracellular | 3.1.4.16 | MXAN_RS30375 [MXAN_6266] | -
2',3'-Cyclic CMP 3'-nucleotidohydrolase | H2O + 2',3'-cyclic CMP <-> H(+) + 3'-CMP | intracellular | 3.1.4.16 | MXAN_RS30375 [MXAN_6266] | -
3-hydroxypropionate:NADP+ oxidoreductase | H(+) + 3-oxopropanoate + NADPH <-> NADP(+) + 3-hydroxypropanoate | intracellular | 1.1.1.-, 1.1.1.298 | ydfG [MXAN_6869] or MXAN_RS34210 [MXAN_7067] | -
NADPH:oxidized-thioredoxin oxidoreductase | H(+) + thioredoxin disulfide + NADPH <-> thioredoxin + NADP(+) | intracellular | 1.6.4.5, 1.8.1.9 | trxB [MXAN_1954] or MetaCyc_GIWU_1935_MONOMER | -
2'-Deoxyuridine 5'-diphosphate:oxidized-thioredoxin 2'-oxidoreductase | thioredoxin + UDP <-> thioredoxin disulfide + H2O + dUDP | intracellular | 1.17.4.1 | MXAN_RS14180 [MXAN_2925] or MXAN_RS24565 [MXAN_5057] or MXAN_RS24570 [MXAN_5058] or MetaCyc_GIWU_2901_MONOMER or MetaCyc_GIWU_5021_MONOMER or MetaCyc_GIWU_5022_MONOMER | -
2'-Deoxycytidine diphosphate:oxidized-thioredoxin 2'-oxidoreductase | thioredoxin + CDP <-> thioredoxin disulfide + H2O + dCDP | intracellular | 1.17.4.1 | MXAN_RS14180 [MXAN_2925] or MXAN_RS24565 [MXAN_5057] or MXAN_RS24570 [MXAN_5058] | -
ATP:dCMP phosphotransferase | dCDP + ADP <-> dCMP(2-) + ATP | intracellular | 2.7.4.14, 2.7.4.25, 2.7.4.- | cmk [MXAN_4037] or MetaCyc_GIWU_4003_MONOMER | -
2'-Deoxycytidine 5'-monophosphate phosphohydrolase | H2O + dCMP(2-) <-> 2'-deoxycytidine + phosphate | intracellular | 3.1.3.-, 3.1.3.5 | MXAN_RS10795 [MXAN_2236] or surE [MXAN_4450] or MXAN_RS25840 [MXAN_5325] | -
dCDP nucleotidohydrolase | H2O + dCDP <-> H(+) + dCMP(2-) + phosphate | intracellular | 3.6.1.12, 3.6.1.15, 3.6.1.19, 3.6.1.6, 3.6.1.9 | cmk [MXAN_4037] | -
ATP:CDP phosphotransferase | H(+) + CDP + ATP <-> CTP(3-) + ADP | intracellular | 2.7.4.3, 2.7.4.6 | ndk [MXAN_3543] or MetaCyc_GIWU_3512_MONOMER | -
CTP phosphohydrolase | H2O + CTP(3-) <-> H(+) + CDP + phosphate | intracellular | 3.1.3.2, 3.1.3.8, 3.1.4.16, 3.1.4.37, 3.6.1.15, 3.6.1.28, 3.6.1.3, 3.6.1.5, 3.6.1.6, 3.6.1.9, 3.6.3.44, 3.6.4.1, 3.6.4.12, 3.6.4.13, 3.6.4.2, 3.6.4.8, 3.6.4.9 | - | -
ATP:CMP phosphotransferase | CDP + ADP <-> ATP + CMP | intracellular | 2.7.4.14, 2.7.4.25, 2.7.4.3 | cmk [MXAN_4037] or MetaCyc_GIWU_4003_MONOMER | -
CDP phosphohydrolase | H2O + CDP <-> H(+) + CMP + phosphate | intracellular | 3.1.3.2, 3.1.3.31, 3.1.4.16, 3.1.4.37, 3.6.1.15, 3.6.1.5, 3.6.1.6, 3.6.1.9, 3.6.4.9 | - | -

Genes: MXAN_RS14180, MXAN_RS24565, MXAN_RS24570, MetaCyc_GIWU_2901_MONOMER, MetaCyc_GIWU_5021_MONOMER, MetaCyc_GIWU_5022_MONOMER, pyrH, cmk, MetaCyc_GIWU_5304_MONOMER, MetaCyc_GIWU_4003_MONOMER, carB, carA, MetaCyc_GIWU_3358_MONOMER, MetaCyc_GIWU_3481_MONOMER, MXAN_RS17010, MetaCyc_GIWU_3479_MONOMER, MXAN_RS17015, MetaCyc_GIWU_3480_MONOMER, MXAN_RS14670, MetaCyc_GIWU_3001_MONOMER, pyrE, MetaCyc_GIWU_4597_MONOMER, pnp, rpoB, rpoC, MXAN_RS16125, rpoZ, ndk, pyrG, MetaCyc_GIWU_1084_MONOMER, upp, MetaCyc_GIWU_120_MONOMER, udk, MetaCyc_GIWU_4123_MONOMER, MXAN_RS10795, surE, MXAN_RS25840, MetaCyc_GIWU_3512_MONOMER, MXAN_RS27660, MetaCyc_GIWU_5663_MONOMER, MXAN_RS26290, MetaCyc_GIWU_5382_MONOMER, MXAN_RS27680, trxB, MetaCyc_GIWU_1935_MONOMER, dnaN, MXAN_RS09090, dnaX, holB, holA, polA, MXAN_RS28095, dnaE, MXAN_RS19665, dut, rdgB, MetaCyc_GIWU_2055_MONOMER, tmk, MXAN_RS24640, MetaCyc_GIWU_5036_MONOMER, deoD, MetaCyc_GIWU_5667_MONOMER, MXAN_RS28820, MetaCyc_GIWU_5899_MONOMER, MetaCyc_GIWU_2559_MONOMER, MetaCyc_GIWU_3382_MONOMER, pyrF, MetaCyc_GIWU_5867_MONOMER, mazG, MXAN_RS30375, ydfG, MXAN_RS34210, MXAN_RS16170

Subsystem: Pyrimidine metabolism